Valine, leucine and isoleucine degradation in Borrelia burgdorferi (strain ZS7)
Subsystem of Path2Models BMID000000141598, a genome-scale metabolic model of Borrelia burgdorferi (strain ZS7). It holds 2 reactions and 2 genes.
The model assigns no subsystems; reactions are grouped by the KEGG pathway of their KEGG reaction, so a group may be only a fragment of its pathway. Arrows are two-way because the pipeline did not curate directions.

1. acetyl-CoA:acetoacetyl-CoA C-acetyltransferase (thioester-hydrolysing, carboxymethyl-forming) (MNXR2982_i), EC 2.3.3.10, 4.1.3.5
   H(+) + CoA + (3S)-3-hydroxy-3-methylglutaryl-CoA(5-) ⇌ acetoacetyl-CoA(4-) + H2O + acetyl-CoA(4-)  (intracellular)
   Genes: BbuZS7_0703

2. Acetyl-CoA:acetyl-CoA C-acetyltransferase (MNXR341_i), EC 2.3.1.16, 2.3.1.9
   CoA + acetoacetyl-CoA(4-) ⇌ 2 acetyl-CoA(4-)  (intracellular)
   Genes: BbuZS7_0109